One subsystem of AGORA2 Escherichia coli H263, a genome-scale metabolic model of Escherichia coli H263, version 2.01: 570 reactions and 117 genes.

1. Demand for ATP, Cytosolic
   ATP + H2O => ADP + H+ + phosphate  (cytosol)

2. DNA replication
   => DNA replication  (cytosol)
   Genes: unknown gene and (WP_001304419.1 or ERLG_RS00840) and ERLG_RS18600 and ERLG_RS22930 and unknown gene and (ERLG_RS06280 or WP_000059111.1) and ERLG_RS01850 and unknown genes and ERLG_RS20110 and (WP_001281253.1 or ERLG_RS10850) and unknown gene and ERLG_RS22240 and unknown gene and (ERLG_RS03630 or ERLG_RS02535 or WP_000126681.1 or ERLG_RS0126110 or ERLG_RS28455 or WP_000290833.1) and ERLG_RS03085 and unknown gene and (WP_001298010.1 or ERLG_RS06265) and ERLG_RS06630 and ERLG_RS10055 and ERLG_RS18520 and (WP_000918851.1 or ERLG_RS05940 or ERLG_RS18785 or WP_000761791.1) and ERLG_RS06275

3. Protein biosynthesis
   => Protein biosynthesis  (cytosol)
   Genes: ERLG_RS04270 and ERLG_RS04260 and ERLG_RS13655 and ERLG_RS04200 and ERLG_RS08660 and ERLG_RS05505 and (ERLG_RS17100 or ERLG_RS04010) and ERLG_RS04235 and ERLG_RS04255 and ERLG_RS04160 and ERLG_RS13660 and ERLG_RS04195 and ERLG_RS04155 and unknown gene and ERLG_RS04375 and ERLG_RS04190 and ERLG_RS04165 and ERLG_RS06705 and ERLG_RS08375 and (WP_000004421.1 or ERLG_RS04110) and ERLG_RS00560 and ERLG_RS11405 and ERLG_RS09635 and ERLG_RS00570 and ERLG_RS15560 and ERLG_RS08645 and ERLG_RS04145 and unknown gene and ERLG_RS19495 and ERLG_RS14045 and ERLG_RS07435 and unknown gene and ERLG_RS16090 and ERLG_RS05510 and unknown gene and ERLG_RS12950 and ERLG_RS04380 and ERLG_RS06285 and ERLG_RS13670 and (ERLG_RS23720 or ERLG_RS03090) and ERLG_RS22230 and ERLG_RS20830 and ERLG_RS22640 and unknown gene and ERLG_RS13675 and ERLG_RS04240 and ERLG_RS04205 and ERLG_RS04565 and ERLG_RS04185 and ERLG_RS04210 and ERLG_RS04180 and ERLG_RS00565 and ERLG_RS15575 and ERLG_RS06605 and ERLG_RS20160 and ERLG_RS04280 and ERLG_RS08650 and ERLG_RS04230 and ERLG_RS19210 and ERLG_RS05860 and ERLG_RS20995 and ERLG_RS12900 and ERLG_RS04215 and ERLG_RS04220 and ERLG_RS04245 and ERLG_RS10125 and ERLG_RS19310 and ERLG_RS04225 and ERLG_RS18780 and ERLG_RS19490 and (ERLG_RS23725 or ERLG_RS04170) and ERLG_RS04275 and ERLG_RS13665 and ERLG_RS04265 and ERLG_RS04250 and ERLG_RS05855 and ERLG_RS19315

4. RNA transcription
   => RNA transcription  (cytosol)
   Genes: (ERLG_RS06290 or WP_000239730.1) and (ERLG_RS19230 or WP_001031057.1) and ERLG_RS10400 and ERLG_RS04150 and ERLG_RS18735 and ERLG_RS15565 and (ERLG_RS18790 or WP_000437380.1) and ERLG_RS00575 and ERLG_RS09400 and unknown genes and ERLG_RS00580

Boundary reactions, cytosol, leaves the system: 4-Hydroxy-benzyl alcohol; 5-deoxyribose; 5-Methylthio-D-ribose; S-Adenosyl-4-methylthio-2-oxobutanoate; glycolaldehyde; Hydroquinone; Sodium; Biotin; 5-Deoxyadenosine; glycine betaine; KDO(2)-lipid IV(A) with laurate; [ThiS protein].

Boundary reactions, cytosol, both ways: 4,5-dihydroxy-2,3-pentanedione; Produced biomass; 5,6-Dimethylbenzimidazole; Sulfur; Thiocarboxy-[ThiS protein].

Boundary reactions, extracellular space, both ways: 1,5-Diaminopentane; 1-hydroxy S-ibuprofen; 1-hydroxy S-ibuprofen-glucuronide; 1-OH-midazolam-glucuronide; 1-OH-midazolam; 2-Dehydro-3-deoxy-D-gluconate; 2-Demethylmenaquinone 8; 2-hydroxy-atorvastatin-acid / ortho-hydroxy-atorvastatin acid; 2-hydroxy-atorvastatin-acyl-glucuronide; 2-hydroxy-atorvastatin-lactone / ortho-hydroxy-atorvastatin lactone; 2-hydroxy-atorvastatin-lactone-glucuronide; 2-hydroxy-S-ibuprofen; 2-hydroxy S-ibuprofen-glucuronide; 2-Oxobutanoate; 2-Hydroxycarbamazepine; 2-Hydroxy Carbamazepine Glucuronide; 2-Hydroxymetronidazole; 2-Hydroxymetronidazole Glucuronide; 3-hydroxy S-ibuprofen; 3-hydroxy S-ibuprofen-glucuronide; 3-methoxy-acetaminophen; 3-Hydroxycarbamazepine; 3-Hydroxy Carbamazepine Glucuronide; 3-Hydroxydesloratadine; 3-Hydroxydesloratadine Glucuronide; 3-Hydroxy N-Desethylamiodarone (3-Hydroxy_MDEA) (M8); 3-Hydroxy N-Desethylamiodarone Glucuronide (3-Hydroxy_MDEA_Glc) (M15); 3-Hydroxymorphinan; 3-Hydroxymorphinan O-Glucuronide; 4-Aminobutanoate; 4-Aminobenzoate; 4-Dehydroxytempol; 4-Dehydroxytempol 1-O-Glucuronide; 4-OH-midazolam-glucuronide; 4-Hydroxydiclofenac; 4-Hydroxydiclofenac Glucuronide; 4-Hydroxybenzyl Ketoprofen; 4-Hydroxybenzyl Ketoprofen Glucuronide; 4-Hydroxy Levamisole (M1); 4-Hydroxy Levamisole Glucuronide; 4-Hydroxymethamphetamine; 4-Hydroxymethamphetamine Glucuronide; 4-Hydroxypropanolol; 4-Hydroxypropranolol Glucuronide; 4-Hydroxytriazolam; 4-Hydroxy Triazolam Glucuronide; 4-Hydroxyvoriconazole; 4-Hydroxyvoriconazole Glucuronide; 4-OH-midazolam; 5-Aminosalicylic Acid (Mesalamine); 5-Fluorouracil; 5-Methyltetrahydrofolate; 5-Hydroxy-Sulfapyridine; 5-Hydroxy-Sulfapyridine-O-Glucuronide; 5-hydroxy-fluvastatin; 5-hydroxy-fluvastatin-glucuronide; 6-beta-OH-gliclazide; 6-beta-OH-gliclazide-glucuronide; 6-hydroxy-fluvastatin; 6-hydroxy-fluvastatin-glucuronide; 7-beta-OH-gliclazide; 7-beta-OH-gliclazide-glucuronide; 7-Dehydrochenodeoxycholate; 3alpha,12alpha-Dihydroxy-7-oxo-5beta-cholanate; 7-hydroxy-Efavirenz; 7-hydroxy-Efavirenz Glucuronide; 8,14-Dihydroxyefavirenz; 8,14-Dihydroxyefavirenz Glucuronide; 8-hydroxy-Efavirenz; 8-hydroxy-Efavirenz Glucuronide; chenodeoxycholate; L-cysteate(1-); N-Hydroxylated Phenacetin; N-Hydroxylated Phenacetin Glucuronide; R-6-Hydroxywarfarin; R-6-Hydroxywarfarin Glucuronate; R-7-Hydroxywarfarin; R-7-Hydroxy Warfarin Glucuronate; R-8-Hydroxywarfarin; R-8-Hydroxywarfarin Glucuronate; S-4-Hydroxywarfarin; S-4-Hydroxywarfarin Glucuronate; S-6-Hydroxywarfarin; S-6-Hydroxywarfarin Glucuronate; Acetate; N-Acetyl-5-Aminosalicylic Acid; Acetyl 4-Aminobenzoylglycine; Acetyl 4-Aminobenzoylglycine Glucuronide; Acetoacetate; Acetaldehyde; N-acetyl-D-glucosamine; N-Acetylisoniazid; acetaminophen/ paracetamol; Acetaminophen Glucuronide; Acetaminophen glucuronide; Adenosine; Adenosylcobalamin; 2-Oxoglutarate; D-alanine; L-alanine; L-alanyl-L-aspartate; L-alanyl-L-glutamine; L-alanyl-L-glutamate; L-alanylglycine; L-alanyl-L-histidine; L-alanyl-L-leucine; L-alanyl-L-threonine; Allantoin; 4-Hydroxyalprazolam; 4-Hydroxyalprazolam Glucuronide; Alpha-Hydroxyalprazolam; Alpha-Hydroxyalprazolam Glucuronide; Desmethylalfentanil (AM14); Desmethylalfentanil Glucuronide (AM14 Glucuronide); AM1c (cyclosporine); AM1c-glucuronide (cyclosporine); N-(4-Hydroxyphenyl)Propanamide (AM5); N-(4-Hydroxyphenyl)Propanamide Glucuronide (AM5 Glucuronide); Desmethylnoralfentanil (AM6); Desmethylnoralfentanil Glucuronide (AM6 Glucuronide); Amiodarone; Carboxylamiodarone (M12); Carboxylamiodarone Glucuronide (M19); Amiodarone Glucuronide (M16); 4-Aminobenzoylglycine; 4-Aminobenzoylglycine Glucuronide; Oxidation Product Of M3 M6; Amantadine M6 Glucuronide; L-arabinose; Arbutin; L-arginine; L-asparagine; L-aspartate; atorvastatin-acid; atorvastatin-acyl-glucuronide / G2; atorvastatin-ether-glucuronide -G1; atorvastatin-lactone; atorvastatin-lactone-ether-glucuronide / G3; (Bis-(P-Hydroxyphenyl)-Pyridyl-2-Methane; Bis-(P-Hydroxy-Phenyl)-Pyridyl-2-Methane Glucuronide; BILR 355; BILR M10; BILR M12; BILR M14; BILR M15; BILR M16; BILR M7; Bosentan; Bosentan Glucuronide; Biotin.

Boundary reactions, extracellular space, both ways: Butyrate; butanesulfonate; benzoate; Benzoic Acid Glucuronide; Benzamide; calcium(2+); S-carboxy ibuprofen; S-carboxy ibuprofen glucuronide; Cob(I)alamin; Cob(II)alamin; Carbamazepine; Carbamazepine Glucuronide; Cadmium; CD6168; CD6168 Glucuronide; cellobiose; L-cysteinylglycine; Chloramphenicol; Chloramphenicol 3-Glucuronide; Choline; Cholate; Citrate; Chloride; Celecoxib; Carboxycelecoxib; Carboxycelecoxib Glucuronide; Celecoxib Glucuronide; Clopidogrel Carboxylic Acid; Clopidogrel Acyl-Beta-D-Glucuronide; Carbon dioxide; Co2+; L-Carnitine; cerivastatin-M1; cerivastatin-M23; cytosine; crotonobetaine; Cu2+; cerivastatin-M1-glucuronide; cerivastatin-M23-glucuronide; Cytidine; Deaminated Amiodarone (M5); Deaminated Amiodarone Glucuronide (M14); 2-deoxyadenosine; Diclofenac; Diclofenac Acyl Glucuronide; deoxycholic acid; Deoxycytidine; Di-N-Desethylamiodarone (DDEA); Di-N-Desethylamiodarone Glucuronide Conjugate (DDEA_Glc); Desmethylastemizole; Desmethylastemozole Glucuronide; Gemcitabine; 2,2-Difluorodeoxyuridine; glycochenodeoxycholate; Deoxyguanosine; 5,6-Dihydro-5-fluorouracil; Digoxin; Digoxin 16-Glucuronide; Deoxyinosine; Deleobuvir; Deleobuvir Glucuronide; Dimethylamine; Dimethyl sulfide; Dimethyl sulfoxide; 5-O-Desmethyl Donepezil; 6-O-Desmethyldonepezil; Donepezil Metabolite M11; Donepezil Metabolite M12; Donepezil Metabolite M13; Donepezil Metabolite M14; Donepezil Metabolite M9; Etravarine Dihydroxylated (M4, M5, M6); Etravarine Dihydroxylated Glucuronide; Dihydroxyvoriconazole; Dihydroxyvoriconazole Glucuronide; 2-deoxy-D-ribose; Deoxyuridine; Dextrorphan; Dextrorphan O-Glucuronide; Efavirenz; Efavirenz Glucuronide; Eltrombopag; Eltrombopag Glucuronide (M2); Eltrombopag M3 (Glucuronide Conjugate); Eltrombopag M4 (Glucuronide Conjugate); Estradiol c; 17beta-estradiol 3-glucosiduronic acid; Estriol c; 16-Glucuronide-estriol; Estrone cytosol; estrone 3-glucosiduronic acid; Ethanolamine; ethanesulfonate; Ethanol; Ezetimibe; Ezetimibe Glucuronide; formaldehyde; 5-Fluorocytosine; Fe2+; Fe3+; Ferrichrome; Folate; Formate; D-Fructose; D-Fructuronate; L-Fucose 1-phosphate; Fumarate; fluvastatin; fluvstatin-glucuronide; des-isopropyl-dihydro-fluvastatin-tetranor; des-isopropyl-dihydro-fluvastatin-tetranor-glucuronide; D-Glucose 6-phosphate; D-Galactose; D-Galactarate; D-Galactonate; galactitol; D-Galacturonate; D-Glucosamine; gamma-butyrobetaine; glycocholate; glucuronide-conjugate of 3-methoxy-acetaminophen; D-glucose; D-gluconate; D-glucarate(2-); D-glucuronate; L-glutamine; Galantamine; Galantamine Glucuronide; L-glutamate; Glycine; Glycyl-L-asparagine; Glycyl-L-aspartate; glycine betaine; Glycerol; Glycerol 3-phosphate; glycolate; Gly-Cys; Glycyl-L-glutamine; Glycyl-L-glutamate; Glycylleucine; Glycyl-L-methionine; Glycylphenylalanine; Glycylproline; Glycyl-L-tyrosine; Gemfibrozil; Gemfibrozil 1-O-Beta-Glucuronide; Gemfibrozil M1 (4-Ring Hydroxylated Metabolite); Gemfibrozil M2 (Benzyl Alcohol Metabolite); Gemfibrozil M3 (Benzoic Acid Metabolite); M3 Glucuronide.

Boundary reactions, extracellular space, both ways: M2 Glucuronide; M1 Glucuronide; Guanosine; glucuronide-thiomethyl-acetaminophen conjugate; proton; Hydrogen; Water; Hexadecanoate (n-C16:0); hexanesulfonate; Hg2+; L-histidine; Hesperetin; Hesperetin 3,7-Diglucuronide; Hesperetin 3-O-Glucuronide (Aglycone Of Hesperidin); Hesperetin 3-O-Sulfate; Hesperetin 3-O-Glucuronide 7-Sulfate; Hesperetin 7-O-Glucuronide (Aglycone Of Hesperidin); Hesperetin 7-O-Sulfate; Hesperetin 7-O-Glucuronide 3-Sulfate; Hypoxanthine; ibuprofen-S; ibuprofen acyl glucuronide; L-Idonate; L-isoleucine; Indomethacin; Indomethacin Glucuronide; indole-3-acetate; Indole; Inosine; Indinavir; Indanyl Glucuronide M1; Isethionic acid; Isoniazid; Isosorbide 5-Mononitrate; Isosorbide 5-Mononitrate 2-Beta-D-Glucuronide; potassium; Ketoprofen (2-(3-Benzoylphenyl)Propionic Acid); Ketoprofen Glucuronide; D-lactate; L-lactate; Lactulose; Lactose; L-leucine; Losartan-E3174/ losartan-M6; Losartan; Losartan-N1-glucuronide; Losartan-M4 (glucuronide derivative); Losartan-N2-glucuronide / Losartan-M7; L-lysine; L-malate; Maltose; Maltohexaose; maltotriose; D-Mannose; D-Mannose 6-phosphate; mannotriose (beta-1,4); Midazolam; Midazolam Glucuronide; Midazolam-Glucuronide; methanol; D-Methionine; L-methionine; L-methionyl-L-alanine; L-methionine-R-sulfoxide; L-Methionine Sulfoxide; magnesium; Misonidazole; Misonidazole Glucuronide; Mn2+; D-Mannitol; 3-(n-Morpholino)Propanesulfonic Acid; Menaquinone 7; Menaquinone 8; Morphine; Morphine 3-Glucuronide; Morphine 6-Glucuronide; methanesulfonate; Metronidazole; Metronidazole Beta-D-Glucuronide; Sodium; Nicotinate; Nicotinamide; Ammonium; NMN; Nitrite; Nitrate; Nisoldipine (M5); Nisoldipine (M5) Glucuronide; Norverapamil; Norverapamil Glucuronide; O2; octadecanoate (n-C18:0); O-Desmethylepigalantamine; O-Desmethylepigalantamine Glucuronide; O-Desmethylgalantamine; O-Desmethylgalantamine Glucuronide; Etravarine Monohydroxylated (M1, M2, M3); Etravarine Monohydroxylated Glucuronide (M7); P-Hydroxyphenobarbital; Phenobarbital O-Glucuronide; Ornithine; oxalate(2-); phenylacetate; Lead; p-Cresol; L-phenylalanine; Protoheme; p-hydroxyphenylpropionic acid; 3-(3-Hydroxyphenyl)Propionate Glucuronide; Phenacetin Glucuronide; hydrogenphosphate; Pimelate; (R)-Pantothenate; Propionate; Diphosphate; Phenylpropanoate; L-proline; Probenecid; Probenecid Acyl Beta-D-Glucuronide; Prontosil; Prontosil Glucuronide; Propranolol; Propranolol Glucuronide; Paroxetine Mi; Paroxetine Mii; Paroxetine Mii Glucuronide; Paroxetine Mi Glucuronide; Putrescine; pitavastatin; pitavastatin-glucuronide; pravastatin; pravastatin glucuronide; Pyridoxamine; Pyridoxal; Pyridoxine; R406; Lactam N-Glucuronide Of R406; R529; Glucuronide R529; R788 (Fostamatinib); Regorafenib; regorafenib-N-ß-glucuronide; Repaglinide; Repaglinide Acyl-Beta-D-Glucuronide; D-ribose; Riboflavin; L-Rhamnose; SKF 104557 (N-Despropyl Ropinirole); SKF 104557 Carbamyl Glucuronide; SKF 96990.

Boundary reactions, extracellular space, both ways: SKF 96990 Glucuronide; Hydroxy Ropinirole; SKF 89124 Glucuronide; rosuvastatin; rosuvastatin-glucuronide; Salicin; Sb-611855 (Intermediate Of M3); Sb_Y (Intermediate Of M4); D-glucitol; SCH 488128; SCH 57871; SCH 57871 Glucuronide; selenate; selenite; D-serine; L-serine; Nw 1689 (N-Dealkylated Safinamide); Nw 1689 Acyl Glucuronide; Sulfathiazole; Sulfathiazole Glucuronide; Siroheme; simvastatin-acyl-glucuronide; 2-Sulfamoylacetylphenol; 2-Sulfamoylacetylphenol Glucuronide; simvastatin dihydroxy acid form; SN-38; SN38 glucuronide; sulfate; Spermidine; Sulfinpyrazone; Sulfinpyrazone Glucuronide; Sulfinpyrazone Sulfone; Sulfinpyrazone Sulfone Glucuronide; Sitagliptin; Sitagliptin M3 (Ether Glucuronide Conjugate Of A Hydroxylated Derivative); Sitagliptin M4 (N-Carbomyl Glucuronide Conjugate); Stachyose; Succinate; Sucrose; sulfoacetate; D-Tagaturonate; N-(2-Methyl-3-Chlorophenyl)-Anthranilic Acid; Taurine; taurocholate; taurochenodeoxycholate; Taurodeoxycholic acid; Troglitazone; Troglitazone Glucuronide; 5,6,7,8-Tetrahydrofolate; Thiamin; L-threonine; thiomethyl-sulphoxide-conjugate-acetaminophen; Thymidine; Tolfenamic Acid; Tolfenamic Acid 1A; Tolfenamic Acid 1B; Tolfenamic Acid 1X; Tolfenamic Acid 2; Tolfenamic Acid 2A; Tolfenamic Acid 3; Tolfenamic Acid 4; N-(2-Hydroxymethyl-3-Chlorophenyl)-Anthranilic Acid; N-(2-Hydroxymethyl-3-Chloro-4-Hydroxyphenyl)-Anthranilic Acid; N-(2-Formyl-3-Chlorophenyl) Anthranilic Acid; N-(2-Methyl-3- Chloro-4-Hydroxyphenyl)-Anthranilic Acid; Tolfenamic Acid M4A; N-(2-Methyl-3-Chloro-5-Hydroxyphenyl)-Anthranilic Acid; Tolfenamic Acid M5A; Tolfenamic Acid M5B; N-(2-Carboxy-3-Chlorophenyl)-Anthranilic Acid; N-(2-Methyl-3-Chloro-4-Metoxyphenyl)-Anthranilic Acid; Telmisartan; Telmisartan Glucuronide; trimethylamine; thiomethyl-conjugate-acetaminophen; Trimethylamine N-oxide; Tolcapone; Tolcapone N-Acetyl Amino Metabolite; Tolcapone N-Acetyl Amino Glucuronide; Tolcapone Amine Derivative; Tolcapone Amine Glucuronide; Tolcapone 3-Beta-D-Glucuronide; Tempol 1-O-Glucuronide And 4-O-Glucoside; Tempol 4-O-Glucoside; Tempol 4-O-Glucuronide; Tempol Hydroxylamine; Trehalose; L-tryptophan; thiomethyl-sulphoxide-acetaminophen-glucuronide; thiosulfate(2-); tetradecanoate (n-C14:0); L-tyrosine; uracil; Uridine; L-valine; Xanthine; xanthosine; aldehydo-D-xylose; Zinc.

Genes: WP_001304419.1, ERLG_RS00840, ERLG_RS18600, ERLG_RS22930, ERLG_RS06280, WP_000059111.1, ERLG_RS01850, ERLG_RS20110, WP_001281253.1, ERLG_RS10850, ERLG_RS22240, ERLG_RS03630, ERLG_RS02535, WP_000126681.1, ERLG_RS0126110, ERLG_RS28455, WP_000290833.1, ERLG_RS03085, WP_001298010.1, ERLG_RS06265, ERLG_RS06630, ERLG_RS10055, ERLG_RS18520, WP_000918851.1, ERLG_RS05940, ERLG_RS18785, WP_000761791.1, ERLG_RS06275, ERLG_RS04270, ERLG_RS04260, ERLG_RS13655, ERLG_RS04200, ERLG_RS08660, ERLG_RS05505, ERLG_RS17100, ERLG_RS04010, ERLG_RS04235, ERLG_RS04255, ERLG_RS04160, ERLG_RS13660, ERLG_RS04195, ERLG_RS04155, ERLG_RS04375, ERLG_RS04190, ERLG_RS04165, ERLG_RS06705, ERLG_RS08375, WP_000004421.1, ERLG_RS04110, ERLG_RS00560, ERLG_RS11405, ERLG_RS09635, ERLG_RS00570, ERLG_RS15560, ERLG_RS08645, ERLG_RS04145, ERLG_RS19495, ERLG_RS14045, ERLG_RS07435, ERLG_RS16090, ERLG_RS05510, ERLG_RS12950, ERLG_RS04380, ERLG_RS06285, ERLG_RS13670, ERLG_RS23720, ERLG_RS03090, ERLG_RS22230, ERLG_RS20830, ERLG_RS22640, ERLG_RS13675, ERLG_RS04240, ERLG_RS04205, ERLG_RS04565, ERLG_RS04185, ERLG_RS04210, ERLG_RS04180, ERLG_RS00565, ERLG_RS15575, ERLG_RS06605, ERLG_RS20160, ERLG_RS04280, ERLG_RS08650, ERLG_RS04230, ERLG_RS19210, ERLG_RS05860, ERLG_RS20995, ERLG_RS12900, ERLG_RS04215, ERLG_RS04220, ERLG_RS04245, ERLG_RS10125, ERLG_RS19310, ERLG_RS04225, ERLG_RS18780, ERLG_RS19490, ERLG_RS23725, ERLG_RS04170, ERLG_RS04275, ERLG_RS13665, ERLG_RS04265, ERLG_RS04250, ERLG_RS05855, ERLG_RS19315, ERLG_RS06290, WP_000239730.1, ERLG_RS19230, WP_001031057.1, ERLG_RS10400, ERLG_RS04150, ERLG_RS18735, ERLG_RS15565, ERLG_RS18790, WP_000437380.1, ERLG_RS00575, ERLG_RS09400, ERLG_RS00580

Subsystem: Exchange/demand reaction